Pathway: Methane metabolism - Bacillus sp. V3
KEGG pathway bacv00680
Organism: Bacillus sp. V3 (Prokaryotes > Bacteria > Bacilli > Bacillus)
The steps and any description are KEGG's general ones. This genome's genes are matched to them by orthology.
Only part of this genome's gene assignments is listed here.
Class: Metabolism > Energy metabolism

[Formaldehyde assimilation, ribulose monophosphate pathway (module M00345, partly present)]
(1) D-Ribulose 5-phosphate + Formaldehyde => D-arabino-Hex-3-ulose 6-phosphate. Reaction R05338.
(2) D-arabino-Hex-3-ulose 6-phosphate => D-Fructose 6-phosphate. Reaction R05339.
(3) D-Fructose 6-phosphate => D-Fructose 1,6-bisphosphate. ATP + D-Fructose 6-phosphate <=> ADP + D-Fructose 1,6-bisphosphate (R00756, EC 2.7.1.11). Catalysed by 6-phosphofructokinase 1: pfkA (I7V34_11285).
(4) D-Fructose 1,6-bisphosphate <=> D-Glyceraldehyde 3-phosphate. D-Fructose 1,6-bisphosphate <=> Glycerone phosphate + D-Glyceraldehyde 3-phosphate (R01068, EC 4.1.2.13). Catalysed by fructose-bisphosphate aldolase, class II: I7V34_15515.

[Further reactions]
* 2-Phospho-D-glycerate <=> Phosphoenolpyruvate. 2-Phospho-D-glycerate <=> Phosphoenolpyruvate + H2O (R00658, EC 4.2.1.11). Catalysed by enolase 1/2/3: eno (I7V34_13330).
* Oxaloacetate => (S)-Malate. (S)-Malate + NAD+ <=> Oxaloacetate + NADH + H+ (R00342, EC 1.1.1.37). Catalysed by malate dehydrogenase: mdh (I7V34_11255).
* Acetyl phosphate <=> Acetyl-CoA. Acetyl-CoA + Orthophosphate <=> CoA + Acetyl phosphate (R00230, EC 2.3.1.8). Catalysed by phosphate acetyltransferase: pta (I7V34_15710).
* (2R)-3-Sulfolactate => 3-Sulfopyruvate. (2R)-3-Sulfolactate + NAD+ <=> 3-Sulfopyruvate + NADH + H+ (R07136, EC 1.1.1.37). Catalysed by malate dehydrogenase: mdh.
* D-Fructose 1,6-bisphosphate => D-Fructose 6-phosphate. D-Fructose 1,6-bisphosphate + H2O <=> D-Fructose 6-phosphate + Orthophosphate (R00762, EC 3.1.3.11). Catalysed by fructose-1,6-bisphosphatase II: glpX (I7V34_15500).
* 3-Phosphonooxypyruvate => O-Phospho-L-serine. O-Phospho-L-serine + 2-Oxoglutarate <=> 3-Phosphonooxypyruvate + L-Glutamate (R04173, EC 2.6.1.52). Catalysed by phosphoserine aminotransferase: serC (I7V34_13630).
* 2-Phospho-D-glycerate <=> 3-Phospho-D-glycerate (R01518, EC 5.4.2.11). Catalysed by 2,3-bisphosphoglycerate-dependent phosphoglycerate mutase: I7V34_01340.
